658655.0 (lanl/friendlyNets): Fatty acid biosynthesis
Organism: Lachnospiraceae bacterium 1_4_56FAA
24 reactions and 13 genes.
The model file names no subsystems; reactions are grouped by the subsystem or pathway that their identifiers have in BiGG, VMH, KEGG or MetaCyc, so a group may be only a fragment of its pathway.

1. (3R)-3-Hydroxybutanoyl-[acyl-carrier-protein] hydro-lyase (rxn05334_c0), EC 2.3.1.85, 2.3.1.86, 4.2.1.58
   (R)-3-Hydroxyoctanoyl-[acyl-carrier protein] <-> (2E)-Octenoyl-[acp] + H2O  (cytosol)
   Genes: EGN32012.1

2. (3R)-3-Hydroxybutanoyl-[acyl-carrier-protein] hydro-lyase (rxn05329_c0), EC 4.2.1.58
   (R)-3-Hydroxybutanoyl-[acyl-carrier protein] <-> But-2-enoyl-[acyl-carrier protein] + H2O  (cytosol)
   Genes: EGN32012.1

3. (3R)-3-Hydroxypalmitoyl-[acyl-carrier-protein] hydro-lyase (rxn05335_c0), EC 2.3.1.85, 2.3.1.86, 4.2.1.59
   HMA <-> (2E)-Tetradecenoyl-[acp] + H2O  (cytosol)
   Genes: EGN32012.1

4. (3R)-3-Hydroxypalmitoyl-[acyl-carrier-protein]:NADP+ oxidoreductase (rxn05336_c0), EC 1.1.1.100, 2.3.1.85, 2.3.1.86
   R-3-hydroxypalmitoyl-acyl-carrierprotein- + NADP <-> 3-oxohexadecanoyl-acp + NADPH  (cytosol)
   Genes: EGN31711.1 or EGN32015.1

5. (3R)-3-Hydroxydodecanoyl-[acyl-carrier-protein]:NADP+ oxidoreductase (rxn05340_c0), EC 1.1.1.100, 2.3.1.85, 2.3.1.86
   D-3-Hydroxydodecanoyl-[acp] + NADP <-> NADPH + 3-oxododecanoyl-acp  (cytosol)
   Genes: EGN31711.1 or EGN32015.1

6. (3R)-3-Hydroxydecanoyl-[acyl-carrier-protein]:NADP+ oxidoreductase (rxn05338_c0), EC 1.1.1.100, 2.3.1.85, 2.3.1.86
   (R)-3-Hydroxydecanoyl-[acyl-carrier protein] + NADP <-> 3-oxodecanoyl-acp + NADPH + H+  (cytosol)
   Genes: EGN31711.1 or EGN32015.1

7. (3R)-3-Hydroxyhexanoyl-[acyl-carrier-protein]:NADP+ oxidoreductase (rxn05337_c0), EC 1.1.1.100, 2.3.1.85, 2.3.1.86
   D-3-Hydroxyhexanoyl-[acp] + NADP <-> NADPH + 3-Oxohexanoyl-[acp]  (cytosol)
   Genes: EGN31711.1 or EGN32015.1

8. (3R)-3-Hydroxybutanoyl-[acyl-carrier-protein] hydro-lyase (rxn05330_c0), EC 2.3.1.85, 2.3.1.86, 4.2.1.58
   D-3-Hydroxyhexanoyl-[acp] <-> (2E)-Hexenoyl-[acp] + H2O  (cytosol)
   Genes: EGN32012.1

9. (3R)-3-Hydroxybutanoyl-[acyl-carrier protein]:NADP+ oxidoreductase (rxn05339_c0), EC 1.1.1.100, 2.3.1.85, 2.3.1.86
   NADP + (R)-3-Hydroxybutanoyl-[acyl-carrier protein] <-> NADPH + Acetoacetyl-ACP  (cytosol)
   Genes: EGN31711.1 or EGN32015.1

10. Palmitate:CoA ligase (AMP-forming) (rxn00947_c0), EC 6.2.1.3
   ATP + CoA + Palmitate -> Palmitoyl-CoA + PPi + AMP + H+  (cytosol)
   Genes: EGN37396.1

11. (3R)-3-Hydroxytetradecanoyl-[acyl-carrier-protein]:NADP+ oxidoreductase (rxn05342_c0), EC 1.1.1.100, 2.3.1.85, 2.3.1.86
   NADP + HMA <-> NADPH + 3-oxotetradecanoyl-acp  (cytosol)
   Genes: EGN31711.1 or EGN32015.1

12. (3R)-3-Hydroxybutanoyl-[acyl-carrier-protein] hydro-lyase (rxn05331_c0), EC 2.3.1.85, 2.3.1.86, 4.2.1.58
   D-3-Hydroxydodecanoyl-[acp] <-> (2E)-Dodecenoyl-[acp] + H2O  (cytosol)
   Genes: EGN32012.1

13. Acetyl-CoA:carbon-dioxide ligase (ADP-forming) (rxn00533_c0), EC 6.4.1.2
   ATP + Acetyl-CoA + H2CO3 -> ADP + Phosphate + H+ + Malonyl-CoA  (cytosol)
   Genes: EGN33610.1 or EGN33612.1 or EGN33610.1 or EGN32010.1

14. Malonyl-CoA:[acyl-carrier-protein] S-malonyltransferase (rxn05465_c0), EC 2.3.1.39, 2.3.1.85, 2.3.1.86
   H+ + Malonyl-CoA + ACP <-> CoA + Malonyl-acyl-carrierprotein-  (cytosol)
   Genes: EGN36787.1 or EGN32016.1 or EGN32018.1 or EGN36209.1

15. butyryl-[acyl-carrier protein]:malonyl-[acyl-carrier-protein] C-acyltransferase (decarboxylating) (rxn05346_c0), EC 2.3.1.179, 2.3.1.180, 2.3.1.41
   Butyryl-ACP + Malonyl-acyl-carrierprotein- -> 3-Oxohexanoyl-[acp] + CO2 + ACP  (cytosol)
   Genes: EGN32014.1

16. acetyl-CoA:[acyl-carrier-protein] S-acetyltransferase (rxn05349_c0), EC 2.3.1.179, 2.3.1.180, 2.3.1.38
   Acetyl-CoA + ACP <-> CoA + Acetyl-ACP  (cytosol)
   Genes: EGN32018.1 or EGN36209.1

17. Acyl-[acyl-carrier-protein]:malonyl-[acyl-carrier-protein] C-acyltransferase (decarboxylating) (rxn05347_c0), EC 2.3.1.179, 2.3.1.180, 2.3.1.41
   Acetyl-ACP + Malonyl-acyl-carrierprotein- -> CO2 + Acetoacetyl-ACP + ACP  (cytosol)
   Genes: EGN32014.1

18. hexanoyl-[acyl-carrier protein]:malonyl-[acyl-carrier-protein] C-acyltransferase (decarboxylating) (rxn05350_c0), EC 2.3.1.179, 2.3.1.180, 2.3.1.41
   Hexanoyl-ACP + H+ + Malonyl-acyl-carrierprotein- -> 3-oxooctanoyl-acp + CO2 + ACP  (cytosol)
   Genes: EGN32014.1

19. (3R)-3-Hydroxyoctanoyl-[acyl-carrier-protein]:NADP+ oxidoreductase (rxn05341_c0), EC 1.1.1.100, 2.3.1.85, 2.3.1.86
   NADP + (R)-3-Hydroxyoctanoyl-[acyl-carrier protein] <-> NADPH + H+ + 3-oxooctanoyl-acp  (cytosol)
   Genes: EGN31711.1 or EGN32015.1

20. FabH (rxn08766_c0), EC 2.3.1.180
   Acetyl-CoA + Malonyl-acyl-carrierprotein- -> Acetoacetyl-ACP + CoA + CO2  (cytosol)
   Genes: EGN32019.1

21. Decanoyl-[acyl-carrier protein]:malonyl-[acyl-carrier-protein] C-acyltransferase (decarboxylating) (rxn05348_c0), EC 2.3.1.179, 2.3.1.180, 2.3.1.41
   Decanoyl-ACP + Malonyl-acyl-carrierprotein- -> 3-oxododecanoyl-acp + CO2 + ACP  (cytosol)
   Genes: EGN32014.1

22. dodecanoyl-[acyl-carrier-protein]:malonyl-[acyl-carrier-protein] C-acyltransferase (decarboxylating) (rxn05345_c0), EC 2.3.1.179, 2.3.1.180, 2.3.1.41
   Dodecanoyl-ACP + Malonyl-acyl-carrierprotein- -> 3-oxotetradecanoyl-acp + CO2 + ACP  (cytosol)
   Genes: EGN32014.1

23. Tetradecanoyl-[acyl-carrier protein]:malonyl-[acyl-carrier-protein] C-acyltransferase (decarboxylating) (rxn05344_c0), EC 2.3.1.179, 2.3.1.180, 2.3.1.41
   Myristoyl-ACP + Malonyl-acyl-carrierprotein- -> CO2 + 3-oxohexadecanoyl-acp + ACP  (cytosol)
   Genes: EGN32014.1

24. Octanoyl-[acyl-carrier protein]:malonyl-[acyl-carrier-protein] C-acyltransferase (decarboxylating) (rxn05343_c0), EC 2.3.1.179, 2.3.1.180, 2.3.1.41
   Octanoyl-ACP + Malonyl-acyl-carrierprotein- -> CO2 + 3-oxodecanoyl-acp + ACP  (cytosol)
   Genes: EGN32014.1

Genes: EGN32012.1, EGN32014.1, EGN32019.1, EGN31711.1, EGN32015.1, EGN36787.1, EGN32016.1, EGN32018.1, EGN36209.1, EGN37396.1, EGN33610.1, EGN33612.1, EGN32010.1